AGORA2 Helicobacter pylori GAM239Bi: Zeatin biosynthesis
Organism: Helicobacter pylori GAM239Bi
3 reactions and 3 genes.
Reactions are grouped by the subsystem they have in other AGORA2 strains.

1. 2-Isopentenyl-diphosphate:ATP delta2-isopentenyltransferase (2IPDPIPT)
   ATP + Dimethylallyl diphosphate + proton <-> Isopentenyladenosine-5-triphosphate + Diphosphate  (cytoplasm)
   Genes: HMPREF1406_RS10155 or WP_001943877.1

2. O-Acetyl-L-serine acetate-lyase (adding N6-substituted adenine) (ASAL)
   O-Acetyl-L-serine + trans-Zeatin <-> Acetate + proton + Lupinate  (cytoplasm)
   Genes: WP_001943337.1

3. 2-Isopentenyl-diphosphate:ADP delta2-isopentenyltransferase (IPDPIPT)
   ADP + Dimethylallyl diphosphate + proton <-> Isopnetenyladenosine-5-diphosphate + Diphosphate  (cytoplasm)
   Genes: WP_001943877.1 or HMPREF1406_RS10155

Genes: HMPREF1406_RS10155, WP_001943877.1, WP_001943337.1